One subsystem of Cecum.out.p_ctg.gfa.seq.fa.len.linear.fa.bin.510 (ParkinsonLab/ChickenGIT_modeling), a genome-scale metabolic model of an organism or community that the file does not name: 3 reactions and 1 gene.

reaction | equation | compartment | EC | gene rule | PMID
2-Phospho-D-glycerate 2,3-phosphomutase | 2-Phospho-D-glycerate <-> 3-Phosphoglycerate | cytosol | 5.4.2.12 | sequence_2_149544_151058 | -
5,10-Methylenetetrahydrofolate:glycine hydroxymethyltransferase | H2O + Glycine + 5-10-Methylenetetrahydrofolate <-> Tetrahydrofolate + L-Serine | cytosol | 2.1.2.1 | - | -
5,10-methylenetetrahydromethanopterin:glycine hydroxymethyltransferase | L-Serine + H4MPT -> H2O + Glycine + 5,10-Methylenetetrahydromethanopterin | cytosol | 2.1.2.1 | - | - Closed in the default model.

Subsystem: photorespiration II